GCA_025147325.1 (dienerlab/2026_strain_course): ethanol degradation II
Organism: an organism or community that the file does not name
46 reactions and 3 genes.

- H2O + NADP + 2,5-Dioxopentanoate <=> 2 H+ + NADPH + 2-Oxoglutarate in the cytosol. 2,5-dioxopentanoate:NADP+ 5-oxidoreductase (EC 1.2.1.3), no gene assigned.
- NAD + Ethanol <=> H+ + NADH + Acetaldehyde in the cytosol. Ethanol:NAD+ oxidoreductase (EC 1.1.1.1), encoded by CP102262_1_1003.
- H2O + NAD + Acetaldehyde => 2 H+ + NADH + Acetate in the cytosol. Acetaldehyde:NAD+ oxidoreductase (EC 1.2.1.3), no gene assigned.
- ATP + CoA + Acetate => H+ + AMP + PPi + Acetyl-CoA in the cytosol. Acetate:CoA ligase (AMP-forming) (EC 6.2.1.1), encoded by CP102262_1_987.
- ATP + Acetate => PPi + Acetyl adenylate in the cytosol. ATP:acetate adenylyltransferase (EC 6.2.1.1), encoded by CP102262_1_987.
- CoA + Acetyl adenylate => H+ + AMP + Acetyl-CoA in the cytosol. acetyl adenylate:CoA acetyltransferase (EC 6.2.1.1), encoded by CP102262_1_987.
- H2O + NADP + Acetaldehyde => 2 H+ + NADPH + Acetate in the cytosol. aldehyde dehydrogenase, putative / antiquitin, putative (EC 1.2.1.3), no gene assigned.
- 2 H+ + NADH + beta-Alanine <=> H2O + NAD + 3-Aminopropanal in the cytosol. 3-aminopropanal:NAD+ oxidoreductase (EC 1.2.1.3), no gene assigned.
- NAD + Glycerol <=> H+ + NADH + D-Glyceraldehyde in the cytosol. Glycerol:NAD+ oxidoreductase (EC 1.1.1.21), encoded by CP102262_1_1003 or CP102262_1_1068.
- H2O + NAD + D-Glyceraldehyde => 2 H+ + NADH + Glycerate in the cytosol. D-Glyceraldehyde:NAD+ oxidoreductase (EC 1.2.1.3), no gene assigned.
- H2O + NADP + 4-Aminobutanal => 2 H+ + NADPH + GABA in the cytosol. 4-Aminobutyraldehyde:NAD+ oxidoreductase (EC 1.2.1.3), no gene assigned.
- NAD + Retinol <=> H+ + NADH + Retinal in the cytosol. Retinol:NAD+ oxidoreductase (EC 1.1.1.1), encoded by CP102262_1_1003.
- NADH + Mevaldate => NAD + Mevalonic acid in the cytosol. (R)-Mevalonate:NAD+ oxidoreductase (EC 1.1.1.1), encoded by CP102262_1_1003.
- H+ + NADH + Propanal <=> NAD + Optal in the cytosol. Propane-1,3-diol:NAD+ 1-oxidoreductase (EC 1.1.1.1), encoded by CP102262_1_1003.
- H2O + NAD + 4-Aminobutanal => 2 H+ + NADH + GABA in the cytosol. 4-aminobutanal:NAD+ 1-oxidoreductase (EC 1.2.1.3), no gene assigned.
- NAD + 2-phenylethanol <=> H+ + NADH + alpha-Tolualdehyde in the cytosol. Phenylethylalcohol:NAD+ oxidoreductase (EC 1.1.1.1), encoded by CP102262_1_1003.
- H2O + NAD + Indoleacetaldehyde <=> 2 H+ + NADH + Indoleacetate in the cytosol. Indole-3-acetaldehyde:NAD+ oxidoreductase (EC 1.2.1.3), no gene assigned.
- H2O + NAD + 2-Propyn-1-al <=> 2 H+ + NADH + Propynoate in the cytosol. 2-Propyn-1-al:NAD+ oxidoreductase (EC 1.2.1.3), no gene assigned.
- 2 H2O + NAD + Glucurone => 3 H+ + NADH + D-Glucarate in the cytosol. D-Glucuronolactone:NAD+ oxidoreductase (EC 1.2.1.3), no gene assigned.
- H2O + NAD + 4-Trimethylammoniobutanal <=> 2 H+ + NADH + gamma-butyrobetaine in the cytosol. 4-Trimethylammoniobutanal:NAD+ 1-oxidoreductase (EC 1.2.1.3), no gene assigned.
- H2O + NAD + Protocatechuatealdehyde <=> 2 H+ + NADH + Homoprotocatechuate in the cytosol. 3,4-Dihydroxyphenylacetaldehyde:NAD+ oxidoreductase (EC 1.2.1.3), no gene assigned.
- H2O + NAD + 3-Oxo-2-methylpropanoate <=> 2 H+ + NADH + Methylmalonate in the cytosol. (S)-Methylmalonate semialdehyde:NAD+ oxidoreductase (EC 1.2.1.3), no gene assigned.
- H2O + NAD + Imidazole acetaldehyde <=> 2 H+ + NADH + 4-Imidazoleacetate in the cytosol. Imidazole acetaldehyde:NAD+ oxidoreductase (EC 1.2.1.3), no gene assigned.
- NAD + Tyrosol <=> H+ + NADH + 4-Hydroxyphenylacetaldehyde in the cytosol. 4-Hydroxyphenylethanol:NAD+ oxidoreductase (EC 1.1.1.1), encoded by CP102262_1_1003.
- NAD + 5beta-Cholestane-3alpha,7alpha,26-triol <=> H+ + NADH + 3alpha,7alpha-Dihydroxy-5beta-cholestan-26-al in the cytosol. rxn03282 (EC 1.1.1.1), encoded by CP102262_1_1003.
- H2O + NAD + 3alpha,7alpha-Dihydroxy-5beta-cholestan-26-al <=> 2 H+ + NADH + 3alpha,7alpha-Dihydroxy-5beta-cholestanate in the cytosol. 3alpha,7alpha-Dihydroxy-5beta-cholestan-26-al:NAD+ oxidoreductase (EC 1.2.1.3), no gene assigned.
- NAD + 3,4-Dihydroxyphenylethyleneglycol <=> H+ + NADH + 3,4-Dihydroxymandelaldehyde in the cytosol. 3,4-Dihydroxyphenylethyleneglycol:NAD+ oxidoreductase (EC 1.1.1.1), encoded by CP102262_1_1003.
- H2O + NAD + 3,4-Dihydroxymandelaldehyde <=> 2 H+ + NADH + Dihydroxymandelic acid in the cytosol. 3,4-Dihydroxymandelaldehyde:NAD+ oxidoreductase (EC 1.2.1.3), no gene assigned.
- H2O + NAD + 3-Methoxy-4-hydroxyphenylglycolaldehyde <=> 2 H+ + NADH + Vanillylmandelic acid in the cytosol. 3-Methoxy-4-hydroxyphenylglycolaldehyde:NAD+ oxidoreductase (EC 1.2.1.3), no gene assigned.
- H2O + NAD + 5-Hydroxyindoleacetaldehyde <=> 2 H+ + NADH + 5-Hydroxyindoleacetate in the cytosol. 5-Hydroxyindoleacetaldehyde:NAD+ oxidoreductase (EC 1.2.1.3), no gene assigned.
- H2O + NAD + N4-Acetylaminobutanal <=> 2 H+ + NADH + 4-Acetamidobutanoate in the cytosol. N4-Acetylaminobutanal:NAD+ oxidoreductase (EC 1.2.1.3), no gene assigned.
- H2O + NAD + 2-Chloroethanal <=> 2 H+ + NADH + Chloroacetic acid in the cytosol. Chloroacetaldehyde:NAD+ oxidoreductase (EC 1.2.1.3), no gene assigned.
- NAD + Isoamyl alcohol <=> H+ + NADH + 3-Methylbutanal in the cytosol. 3-Methylbutanol:NAD(P) oxidoreductase (EC 1.1.1.1), encoded by CP102262_1_1003.
- H2O + NAD + Perillaldehyde <=> 2 H+ + NADH + Perillic acid in the cytosol. Aldehyde:NAD+ oxidoreductase (EC 1.2.1.3), no gene assigned.
- NAD + 1-Naphthalenemethanol <=> H+ + NADH + 1-Naphthaldehyde in the cytosol. 1-hydroxymethylnaphthalene:NAD+ oxidoreductase (EC 1.1.1.1), encoded by CP102262_1_1003.
- NAD + (2-Naphthyl)methanol <=> H+ + NADH + 2-Naphthaldehyde in the cytosol. (2-naphthyl)methanol:NAD+ oxidoreductase (EC 1.1.1.1), encoded by CP102262_1_1003.
- H+ + NADH + Chloral hydrate => H2O + NAD + Trichloroethanol in the cytosol. Trichloroethanol:NAD+ oxidoreductase (EC 1.1.1.1), encoded by CP102262_1_1003.
- H2O + NAD + octanal <=> 2 H+ + NADH + octanoate in the cytosol. 1-octanal dehydrogenase (NAD+) (EC 1.2.1.3), no gene assigned.
- H2O + NAD + 1-Octanal <=> 2 H+ + NADH + octanoate in the cytosol. fatty aldehyde dehydrogenase (EC 1.2.1.3), no gene assigned.
- H+ + NADH + Aldophosphamide <=> NAD + Alcophosphamide in the cytosol. alcophosphamide:NAD+ oxidoreductase (EC 1.1.1.1), encoded by CP102262_1_1003.
- NAD + 2-Phenyl-1,3-propanediol monocarbamate <=> H+ + NADH + 3-Carbamoyl-2-phenylpropionaldehyde in the cytosol. 2-phenyl-1,3-propanediol monocarbamate:NAD+ oxidoreductase (EC 1.1.1.1), encoded by CP102262_1_1003.
- NAD + 4-Hydroxy-5-phenyltetrahydro-1,3-oxazin-2-one <=> H+ + NADH + 5-Phenyl-1,3-oxazinane-2,4-dione in the cytosol. 4-hydroxy-5-phenyltetrahydro-1,3-oxazin-2-one:NAD+ oxidoreductase (EC 1.1.1.1), encoded by CP102262_1_1003.
- NAD + trans-3-Chloro-2-propene-1-ol <=> H+ + NADH + 3-Chloroallyl aldehyde in the cytosol. trans-3-Chloro-2-propene-1-ol:NAD+ oxidoreductase (EC 1.1.1.1), encoded by CP102262_1_1003.
- NAD + cis-3-Chloro-2-propene-1-ol <=> H+ + NADH + cis-3-Chloroallyl aldehyde in the cytosol. cis-3-Chloro-2-propene-1-ol:NAD+ oxidoreductase (EC 1.1.1.1), encoded by CP102262_1_1003.
- H2O + NAD + 3-Butyn-1-al <=> 2 H+ + NADH + 3-Butynoate in the cytosol. 3-Butyn-1-al:NAD+ oxidoreductase (EC 1.2.1.3), no gene assigned.
- H2O + NAD + 2-Oxopropanal => Pyruvate + 2 H+ + NADH in the cytosol. ALDEHYDE DEHYDROGENASE (EC 1.2.1.3), no gene assigned.